Organism: Rattus norvegicus
Category: Metabolite Pathway / Metabolic

## Summary
A triglyceride (TG, triacylglycerol, TAG, or triacylglyceride) is an ester derived from glycerol and three fatty acids. Triglycerides are the main constituents of body fat in humans and other animals, as well as vegetable fat. They are also present in the blood to enable the bidirectional transference of adipose fat and blood glucose from the liver, and are a major component of human skin oils (Wikipedia). De novo biosynthesis of triglycerides is also known as the phosphatidic acid pathway, and it is mainly associated with the liver and adipose tissue. All membrane-localized enzymes are coloured dark green in the image. First, dihydroxyacetone phosphate (or glycerone phosphate) from glycolysis is used by the cytosolic enzyme glycerol-3-phosphate dehydrogenase [NAD(+)] to synthesize sn-glycerol 3-phosphate. Second, the mitochondrial outer membrane enzyme glycerol-3-phosphate acyltransferase esterifies an acyl-group to the sn-1 position of sn-glycerol 3-phosphate to form 1-acyl-sn-glycerol 3-phosphate (lysophosphatidic acid or LPA). The next three steps are localized to the endoplasmic reticulum membrane. The enzyme 1-acyl-sn-glycerol-3-phosphate acyltransferase converts LPA into phosphatidic acid (1,2-diacyl-sn-glycerol 3-phosphate) by esterifying an acyl-group to the sn-2 position of the glycerol backbone. Next, magnesium-dependent phosphatidate phosphatase catalyzes the conversion of phosphatidic acid into diacylglycerol. Last, the enzyme diacylglycerol O-acyltransferase synthesizes triacylglycerol from diacylglycerol and a fatty acyl-CoA.

## Steps
1. NADH + Dihydroxyacetone phosphate + Hydrogen Ion => NAD + Glycerol 3-phosphate; catalyst: Glycerol-3-phosphate dehydrogenase [NAD(+)], cytoplasmic (Gpd1l)
2. Eicosanoyl-CoA + Glycerol 3-phosphate => Coenzyme A + LPA(20:0/0:0); catalyst: Glycerol-3-phosphate acyltransferase 2, mitochondrial (Gpat2)
3. Transport: LPA(20:0/0:0) [Mitochondrial Outer Membrane] => LPA(20:0/0:0) [Endoplasmic Reticulum Membrane]
4. LPA(20:0/0:0) + Tetradecanoyl-CoA => Coenzyme A + PA(20:0/14:0); catalyst: 1-acylglycerol-3-phosphate O-acyltransferase 1
5. Water + PA(20:0/14:0) => DG(20:0/14:0/0:0) + Phosphate; catalyst: Lipin 2
6. Lauroyl-CoA + DG(20:0/14:0/0:0) => Coenzyme A + TG(20:0/14:0/12:0); catalyst: Diacylglycerol O-acyltransferase (Dgat1)

## Linked pathways
Glycolysis via Dihydroxyacetone phosphate

## Proteins
Glycerol-3-phosphate dehydrogenase [NAD(+)] (Gpd1l, D3ZAP9); Glycerol-3-phosphate acyltransferase 2, mitochondrial (Gpat2, D3ZI76); 1-acylglycerol-3-phosphate O-acyltransferase 1; Lipin 2; Diacylglycerol O-acyltransferase 1 (Dgat1, Q9ERM3)

## Metabolites
Coenzyme A; DG(20:0/14:0/0:0); Dihydroxyacetone phosphate; Eicosanoyl-CoA; Glycerol 3-phosphate; Hydrogen Ion; LPA(20:0/0:0); Lauroyl-CoA; NAD; NADH; PA(20:0/14:0); Phosphate; TG(20:0/14:0/12:0); Tetradecanoyl-CoA; Water

## References
PMID 15057822, PMID 22673903

Pathway: De Novo Triacylglycerol Biosynthesis TG(20:0/14:0/12:0) (SMP0104551, PW105592)